Polycyclic aromatic hydrocarbon degradation in Bartonella grahamii (strain as4aup)
Subsystem of Path2Models BMID000000140770, a genome-scale metabolic model of Bartonella grahamii (strain as4aup). It holds 5 reactions and 3 genes.
The model assigns no subsystems; reactions are grouped by the KEGG pathway of their KEGG reaction, so a group may be only a fragment of its pathway. Arrows are two-way because the pipeline did not curate directions.

reaction | equation | compartment | EC | gene rule | PMID
salicylate,NADH:oxygen oxidoreductase (1-hydroxylating, decarboxylating) | 2 H(+) + NADH(2-) + salicylate + dioxygen ⇌ CO(2) + catechol + H2O + NAD(+) | intracellular | 1.14.13.1 | Bgr_12120 or MetaCyc_GJI6_1211_MONOMER | -
1-hydroxy-2-naphthoate,NADH:oxygen oxidoreductase (2-hydroxylating, decarboxylating) | 2 H(+) + NADH(2-) + 1-hydroxy-2-naphthoate + dioxygen ⇌ CO(2) + H2O + NAD(+) + naphthalene-1,2-diol | intracellular | 1.14.13.1, 1.14.13.135 | Bgr_12120 | -
R05657 | 1-phenanthrol + CH3-R ⇌ L-argininium(1+) + 1-methoxyphenanthrene | intracellular | 2.1.1.- | Bgr_14370 | -
R09180 | CH3-R + 1-Hydroxy-6-methoxypyrene ⇌ 1,6-Dimethoxypyrene + L-argininium(1+) | intracellular | 2.1.1.- | Bgr_14370 | -
R09177 | H(+) + S-adenosyl-L-homocysteine + 1-Methoxypyrene ⇌ S-adenosyl-L-methionine + 1-Hydroxypyrene | intracellular | 2.1.1.- | Bgr_14370 | -